One subsystem of ccme_p (ZOROLOLO/Chroococcidiopsis_GEM), a genome-scale metabolic model of an organism or community that the file does not name: 5 reactions and 2 genes.

reaction | equation | compartment | EC | gene rule | PMID
GTP 7,8-8,9-dihydrolase | H2O + GTP => 2 H+ + Formate + 7,8-Dihydroneopterin 3'-triphosphate | cytosol | 3.5.4.16 | NZ_CP083761_1_3668 or NZ_CP083762_1_751 | -
formamidopyrimidine nucleoside triphosphate amidohydrolase | H2O + Formamidopyrimidine nucleoside triphosphate <=> H+ + Formate + 2,5-Diaminopyrimidine nucleoside triphosphate | cytosol | 3.5.4.16 | NZ_CP083761_1_3668 or NZ_CP083762_1_751 | -
2,5-Diaminopyrimidine nucleoside triphosphate mutase | 2,5-Diaminopyrimidine nucleoside triphosphate <=> 2,5-Diamino-6-(5'-triphosphoryl-3',4'-trihydroxy-2'-oxopentyl)- amino-4-oxopyrimidine | cytosol | 3.5.4.16 | NZ_CP083761_1_3668 or NZ_CP083762_1_751 | -
2-Amino-4-hydroxy-6-(erythro-1,2,3-trihydroxypropyl) dihydropteridine triphosphate hydrolase | 2,5-Diamino-6-(5'-triphosphoryl-3',4'-trihydroxy-2'-oxopentyl)- amino-4-oxopyrimidine => H2O + 7,8-Dihydroneopterin 3'-triphosphate | cytosol | 3.5.4.16 | NZ_CP083761_1_3668 or NZ_CP083762_1_751 | -
GTP 8,9-hydrolase | H2O + GTP => H+ + Formamidopyrimidine nucleoside triphosphate | cytosol | 3.5.4.16 | NZ_CP083761_1_3668 or NZ_CP083762_1_751 | -

Subsystem: preQ0 biosynthesis